One subsystem of SRR9205804.asm1 (Gibbons-Lab/2021_microbiome_course_data), a genome-scale metabolic model of an organism or community that the file does not name: 3 reactions and 5 genes.
The model file names no subsystems; reactions are grouped by the subsystem or pathway that their identifiers have in BiGG, VMH, KEGG or MetaCyc, so a group may be only a fragment of its pathway.

- 2-Oxoglutarate + CoA + Oxidized ferredoxin → H+ + CO2 + Reduced ferredoxin + Succinyl-CoA in the cytosol. 2-oxoglutarate synthase (rev) (EC 1.2.7.3), encoded by k141_92_7 and k141_92_8.
- ATP + Bicarbonate + Pyruvate → ADP + H+ + Oxaloacetate + Phosphate in the cytosol. Pyruvate carboxylase (EC 6.4.1.1), encoded by k141_34_39.
- Dihydrolipoamide + NAD+ → H+ + Lipoamide + NADH in the cytosol. Pyruvate dehydrogenase (dihydrolipoamide dehydrogenase) reversible (EC 1.8.1.4), encoded by k141_54_1 or k141_60_4.

Genes: k141_92_7, k141_92_8, k141_34_39, k141_54_1, k141_60_4

Subsystem: TCA cycle